# Cardiolipin Biosynthesis CL(i-12:0/i-18:0/i-17:0/i-16:0) (SMP0053209, PW054117)

Organism: Homo sapiens
Category: Metabolite Pathway / Disease

## Summary
Cardiolipin (CL) is an important component of the inner mitochondrial membrane where it constitutes about 20% of the total lipid composition. It is essential for the optimal function of numerous enzymes that are involved in mitochondrial energy metabolism. (Wikipedia) Cardiolipin biosynthesis occurs mainly in the mitochondria, but there also exists an alternative synthesis route for CDP-diacylglycerol that takes place in the endoplasmic reticulum. This second route may supplement this pathway. All membrane-localized enzymes are coloured dark green in the image. First, dihydroxyacetone phosphate (or glycerone phosphate) from glycolysis is used by the cytosolic enzyme glycerol-3-phosphate dehydrogenase [NAD(+)] to synthesize sn-glycerol 3-phosphate. Second, the mitochondrial outer membrane enzyme glycerol-3-phosphate acyltransferase esterifies an acyl-group to the sn-1 position of sn-glycerol 3-phosphate to form 1-acyl-sn-glycerol 3-phosphate (lysophosphatidic acid or LPA). Third, the enzyme 1-acyl-sn-glycerol-3-phosphate acyltransferase converts LPA into phosphatidic acid (PA or 1,2-diacyl-sn-glycerol 3-phosphate) by esterifying an acyl-group to the sn-2 position of the glycerol backbone. PA is then transferred to the inner mitochondrial membrane to continue cardiolipin synthesis. Fourth, magnesium-dependent phosphatidate cytidylyltransferase catalyzes the conversion of PA into CDP-diacylglycerol. Fifth, CDP-diacylglycerol--glycerol-3-phosphate 3-phosphatidyltransferase synthesizes phosphatidylglycerophosphate (PGP). Sixth, phosphatidylglycerophosphatase and protein-tyrosine phosphatase dephosphorylates PGP to form phosphatidylglycerol (PG). Last, cardiolipin synthase catalyzes the synthesis of cardiolipin by transferring a phosphatidyl group from a second CDP-diacylglycerol to PG. It requires a divalent metal cation cofactor. Newly synthesized cardiolipins undergo remodeling, a process carried out by the enzyme tafazzin. A mutated tafazzin gene disrupts this post-synthetic remodeling and causes Barth syndrome (BTHS), an X-linked human disease (PMID: 16973164). BTHS patients seem to lack acyl specificity and consequently, many potential cardiolipin species can exist (PMID: 16226238).

## Proteins
Phosphatidate cytidylyltransferase 2 (CDS2, O95674); Cardiolipin synthase (CRLS1, Q9UJA2); CDP-diacylglycerol--glycerol-3-phosphate 3-phosphatidyltransferase, mitochondrial (PGS1, Q32NB8); Glycerol-3-phosphate acyltransferase 1, mitochondrial (GPAM, Q9HCL2); Glycerol-3-phosphate dehydrogenase [NAD(+)], cytoplasmic (GPD1, P21695); Phosphatidylglycerophosphatase and protein-tyrosine phosphatase 1 (PTPMT1, Q8WUK0); 1-acyl-sn-glycerol-3-phosphate acyltransferase epsilon (AGPAT5, Q9NUQ2)

## Metabolites
CDP-DG(i-12:0/i-18:0); CDP-DG(i-17:0/i-16:0); CL(i-12:0/i-18:0/i-17:0/i-16:0); Coenzyme A; Cytidine monophosphate; Cytidine triphosphate; Dihydroxyacetone phosphate; Glycerol 3-phosphate; Hydrogen Ion; Isododecanoyl-CoA; Isooctadecanoyl-CoA; LPA(i-12:0/0:0); NAD; NADH; PA(i-12:0/i-18:0); PG(i-12:0/i-18:0); PGP(i-12:0/i-18:0); Phosphate; Pyrophosphate; Water

## Reactions and transport
1. NADH + Dihydroxyacetone phosphate + Hydrogen Ion => NAD + Glycerol 3-phosphate; catalysed by Glycerol-3-phosphate dehydrogenase [NAD(+)], cytoplasmic (GPD1)
2. Isododecanoyl-CoA + Glycerol 3-phosphate => Coenzyme A + LPA(i-12:0/0:0); catalysed by Glycerol-3-phosphate acyltransferase 1, mitochondrial (GPAM)
3. LPA(i-12:0/0:0) + Isooctadecanoyl-CoA => Coenzyme A + PA(i-12:0/i-18:0); catalysed by 1-acyl-sn-glycerol-3-phosphate acyltransferase epsilon (AGPAT5)
4. Cytidine triphosphate + PA(i-12:0/i-18:0) => CDP-DG(i-12:0/i-18:0) + Pyrophosphate; catalysed by Phosphatidate cytidylyltransferase 2 (CDS2); EC 2.7.7.41
5. CDP-DG(i-12:0/i-18:0) + Glycerol 3-phosphate => Cytidine monophosphate + PGP(i-12:0/i-18:0); catalysed by CDP-diacylglycerol--glycerol-3-phosphate 3-phosphatidyltransferase, mitochondrial (PGS1); EC 2.7.8.5
6. Water + PGP(i-12:0/i-18:0) => PG(i-12:0/i-18:0) + Phosphate; catalysed by Phosphatidylglycerophosphatase and protein-tyrosine phosphatase 1 (PTPMT1)
7. CDP-DG(i-17:0/i-16:0) + PG(i-12:0/i-18:0) => Cytidine monophosphate + CL(i-12:0/i-18:0/i-17:0/i-16:0); catalysed by Cardiolipin synthase (CRLS1)

## Linked pathways
Glycolysis via Dihydroxyacetone phosphate

## References
PMID 16678169, PMID 21173190, PMID 22409430, PMID 18238778, PMID 16460752, PMID 24549054, PMID 7772607, PMID 14702039, PMID 17974005